One subsystem of AGORA2 Acinetobacter baumannii OIFC109, a genome-scale metabolic model of Acinetobacter baumannii OIFC109, version 2.01: 9 reactions and 17 genes.

1. Carbamoyl-Phosphate Synthase (Glutamine-Hydrolysing), EC 6.3.5.5
   2 ATP + L-glutamine + Water + Bicarbonate -> 2 ADP + Carbamoyl phosphate + L-glutamate + 2 proton + hydrogenphosphate  (cytosol)
   Genes: 903892.3.941_4.peg or 903892.3.942_1.peg

2. aspartate carbamoyltransferase, EC 2.1.3.2
   L-aspartate + Carbamoyl phosphate -> N-Carbamoyl-L-aspartate + proton + hydrogenphosphate  (cytosol)
   Genes: 903892.3.1449_5.peg

3. Dihydroorotase, EC 3.5.2.3
   (S)-dihydroorotate + Water <-> N-Carbamoyl-L-aspartate + proton  (cytosol)
   Genes: 903892.3.1448_6.peg or 903892.3.592_6.peg

4. CTP Synthase (Glutamine), EC 6.3.4.2
   ATP + L-glutamine + Water + UTP -> ADP + CTP + L-glutamate + 2 proton + hydrogenphosphate  (cytosol)
   Genes: 903892.3.2490_19.peg

5. dihydoorotic acid dehydrogenase (quinone8), EC 1.3.5.2
   (S)-dihydroorotate + Ubiquinone-8 -> Orotate + Ubiquinol-8  (cytosol)
   Genes: 903892.3.434_7.peg

6. Orotidine-5-phosphate pyrophosphate phosphoribosyltransferase, EC 2.4.2.10
   Orotate + 5-Phospho-alpha-D-ribose 1-diphosphate -> Orotidine 5-phosphate + Diphosphate  (cytosol)
   Genes: 903892.3.1910_13.peg

7. Orotidine-5-Phosphate Decarboxylase, EC 4.1.1.23
   proton + Orotidine 5-phosphate -> Carbon dioxide + UMP  (cytosol)
   Genes: 903892.3.2908_14.peg

8. dihydroorotic acid (menaquinone-8), EC 1.3.5.2
   (S)-dihydroorotate + Menaquinone 8 -> Menaquinol 8 + Orotate  (cytosol)
   Genes: 903892.3.434_7.peg

9. yUMP synthetase, EC 4.2.1.70
   alpha-D-Ribose 5-phosphate + uracil <-> Water + Pseudouridine 5-phosphate  (cytosol)
   Genes: (ACIN5109_RS13165 and (ACIN5109_RS20295 or ACIN5109_RS08625)) or unknown genes and ACIN5109_RS20185 and ACIN5109_RS22125 and ACIN5109_RS21985 and (ACIN5109_RS15240 or ACIN5109_RS08550))

Subsystem: Pyrimidine synthesis